One subsystem of SRR9220399.asm1 (Gibbons-Lab/2021_microbiome_course_data), a genome-scale metabolic model of an organism or community that the file does not name: 405 reactions and 337 genes (part 3 of 3).
The model file names no subsystems; reactions are grouped by the subsystem or pathway that their identifiers have in BiGG, VMH, KEGG or MetaCyc, so a group may be only a fragment of its pathway.

reaction | equation | compartment | EC | gene rule | PMID
3-phenylpropionate transport via proton symport, reversible (periplasm) | H+ [periplasm] + Phenylpropanoate [periplasm] => H+ [cytosol] + Phenylpropanoate [cytosol] | several | - | k141_248_14 | -
L-Prolinylglycine (Pro-Gly) transport via ABC system (periplasm) | ATP [cytosol] + H2O [cytosol] + L-Prolinylglycine [periplasm] => ADP [cytosol] + H+ [cytosol] + Phosphate [cytosol] + L-Prolinylglycine [cytosol] | several | - | k141_165_18 and k141_165_19 and k141_165_20 and k141_165_21 and k141_165_22 | -
L-proline transport via ABC system (periplasm) | ATP [cytosol] + H2O [cytosol] + L-Proline [periplasm] => ADP [cytosol] + H+ [cytosol] + Phosphate [cytosol] + L-Proline [cytosol] | several | - | k141_163_78 or (k141_174_31 and k141_174_32) or (k141_163_76 and k141_163_77 and k141_163_78) or (k141_256_28 and k141_256_29 and k141_256_30) or (k141_19_54 and k141_19_55 and k141_19_56 and k141_19_57) | -
L-proline reversible transport via proton symport (periplasm) | H+ [periplasm] + L-Proline [periplasm] => H+ [cytosol] + L-Proline [cytosol] | several | - | k141_203_11 or k141_69_95 | -
Na+/Proline-L symporter (periplasm) | Sodium [periplasm] + L-Proline [periplasm] => Sodium [cytosol] + L-Proline [cytosol] | several | - | k141_30_24 | -
Psicoselysine transport via proton symport (periplasm) | H+ [periplasm] + Psicoselysine [periplasm] => H+ [cytosol] + Psicoselysine [cytosol] | several | - | k141_34_57 | -
Pseudouridine transport via permease | Pseudouridine [periplasm] => Pseudouridine [cytosol] | several | - | k141_174_66 | -
Putrescine transport via ABC system (periplasm) | ATP [cytosol] + H2O [cytosol] + Putrescine [periplasm] => ADP [cytosol] + H+ [cytosol] + Phosphate [cytosol] + Putrescine [cytosol] | several | 3.6.3.31 | k141_75_34 or (k141_42_40 and k141_53_15) or (k141_75_33 and k141_75_34) or (k141_75_33 and k141_75_34 and k141_75_36) or (k141_42_38 and k141_42_39 and k141_42_40 and k141_42_41) or (k141_53_15 and k141_53_16 and k141_53_17 and k141_53_18) or (k141_75_33 and k141_75_34 and k141_75_35 and k141_75_36) | -
Putrescine/ornithine antiporter (periplasm) | Ornithine [cytosol] + Putrescine [periplasm] <=> Ornithine [periplasm] + Putrescine [cytosol] | several | - | k141_51_101 | -
Arginine/ornithine antiporter (periplasm) | L-Arginine [periplasm] + Ornithine [cytosol] <=> L-Arginine [cytosol] + Ornithine [periplasm] | several | - | k141_259_8 | -
Arginine/agmatine antiport (periplasm) | Agmatine [cytosol] + L-Arginine [periplasm] <=> Agmatine [periplasm] + L-Arginine [cytosol] | several | - | k141_203_6 | -
L-arginine transport out via proton antiport (cytoplasm to periplasm) | L-Arginine [cytosol] + H+ [periplasm] => L-Arginine [periplasm] + H+ [cytosol] | several | - | k141_110_61 | -
L-arginine transport via ABC system (periplasm) | L-Arginine [periplasm] + ATP [cytosol] + H2O [cytosol] => ADP [cytosol] + L-Arginine [cytosol] + H+ [cytosol] + Phosphate [cytosol] | several | 3.6.3.21 | (k141_19_57 and k141_275_118) or (k141_186_68 and k141_186_69 and k141_186_70) or (k141_186_66 and k141_186_68 and k141_186_69 and k141_186_70) or (k141_19_54 and k141_19_55 and k141_19_56 and k141_19_57) or (k141_42_45 and k141_42_46 and k141_42_47 and k141_42_48) or (k141_42_44 and k141_42_45 and k141_42_46 and k141_42_47 and k141_42_48) | -
L lysine transport in via proton symport  periplasm | L-Arginine [periplasm] + H+ [periplasm] => L-Arginine [cytosol] + H+ [cytosol] | several | - | k141_174_58 | -
Ornithine transport via ABC system (periplasm) | ATP [cytosol] + H2O [cytosol] + Ornithine [periplasm] => ADP [cytosol] + H+ [cytosol] + Ornithine [cytosol] + Phosphate [cytosol] | several | 3.6.3.21 | (k141_186_68 and k141_186_69 and k141_186_70) or (k141_186_66 and k141_186_68 and k141_186_69 and k141_186_70) or (k141_186_68 and k141_186_69 and k141_186_70 and k141_42_44) | -
Putrescine transport in via proton symport | H+ [periplasm] + Putrescine [periplasm] => H+ [cytosol] + Putrescine [cytosol] | several | - | k141_170_17 or k141_229_51 or k141_51_101 | -
Pyridoxamine import | Pyridoxamine [periplasm] => Pyridoxamine [cytosol] | several | - | - | -
Pyridoxine import | Pyridoxine [periplasm] => Pyridoxine [cytosol] | several | - | - | -
Pyridoxal import | Pyridoxal [periplasm] => Pyridoxal [cytosol] | several | - | - | -
Pyruvate reversible transport via proton symport (periplasm) | H+ [periplasm] + Pyruvate [periplasm] => H+ [cytosol] + Pyruvate [cytosol] | several | - | k141_203_56 | -
Pyruvate transport via sodium symport | Sodium [periplasm] + Pyruvate [periplasm] => Sodium [cytosol] + Pyruvate [cytosol] | several | - | k141_203_56 | -
P methyltoluene passive diffusion | P-methyltoluene [periplasm] => P-methyltoluene [cytosol] | several | - | - | -
Quinateproton symport transport | H+ [periplasm] + Quinate [periplasm] => H+ [cytosol] + Quinate [cytosol] | several | - | k141_259_33 | -
D-ribose transport via ABC system (periplasm) | ATP [cytosol] + H2O [cytosol] + D-Ribose [periplasm] => ADP [cytosol] + H+ [cytosol] + Phosphate [cytosol] + D-Ribose [cytosol] | several | 3.6.3.17 | k141_174_51 or (k141_203_33 and k141_203_34 and k141_203_35) or (k141_248_3 and k141_89_4 and k141_89_5) or (k141_89_2 and k141_89_3 and k141_89_4) or (k141_90_40 and k141_90_41 and k141_90_43) or (k141_90_41 and k141_90_42 and k141_90_43) or (k141_89_2 and k141_89_3 and k141_89_4 and k141_89_5) or (k141_90_40 and k141_90_41 and k141_90_42 and k141_90_43) | -
L-rhamnose transport via proton symport (periplasm) | H+ [periplasm] + L-Rhamnose [periplasm] => H+ [cytosol] + L-Rhamnose [cytosol] | several | - | k141_121_60 | -
Salmochelin S4 transport via ABC system periplasm | ATP [cytosol] + H2O [cytosol] + Salmochelin-S4 [cytosol] => ADP [cytosol] + H+ [cytosol] + Phosphate [cytosol] + Salmochelin-S4 [periplasm] | several | - | k141_42_97 or k141_69_49 | -
Salmochelin SX facilitated transport periplasm | Salmochelin-SX [periplasm] <=> Salmochelin-SX [cytosol] | several | - | - | -
Shikimate transport in via proton symport (periplasm) | H+ [periplasm] + Shikimate [periplasm] => H+ [cytosol] + Shikimate [cytosol] | several | - | k141_17_14 or k141_259_33 or k141_95_11 | -
Sulfite transport via ABC system (periplasm) | ATP [cytosol] + H2O [cytosol] + Sulfite [periplasm] => ADP [cytosol] + H+ [cytosol] + Phosphate [cytosol] + Sulfite [cytosol] | several | - | k141_121_51 and k141_166_102 and k141_166_103 and k141_166_104 | -
Sulfate transport via sodium symport | Sodium [periplasm] + Sulfate [periplasm] => Sodium [cytosol] + Sulfate [cytosol] | several | - | k141_186_84 | -
Sulfoacetate transport via ABC system (periplasm) | ATP [cytosol] + H2O [cytosol] + Sulfoacetate [periplasm] => ADP [cytosol] + H+ [cytosol] + Phosphate [cytosol] + Sulfoacetate [cytosol] | several | - | k141_42_119 or k141_69_126 or (k141_42_116 and k141_42_119) or (k141_69_125 and k141_69_126) or (k141_42_116 and k141_42_117 and k141_42_119) or (k141_69_125 and k141_69_126 and k141_69_127) | -
D-tartrate transport via proton symport (3 H) (periplasm) | 3 H+ [periplasm] + D-tartrate [periplasm] => 3 H+ [cytosol] + D-tartrate [cytosol] | several | - | k141_70_5 | -
Taurine transport via ABC system (periplasm) | ATP [cytosol] + H2O [cytosol] + Taurine [periplasm] => ADP [cytosol] + H+ [cytosol] + Phosphate [cytosol] + Taurine [cytosol] | several | 3.6.3.36 | k141_69_126 or (k141_69_125 and k141_69_126) or (k141_42_116 and k141_42_117 and k141_42_119) or (k141_69_125 and k141_69_126 and k141_69_127) | -
Thiocyanate transport via diffusion  periplasm to periplasm | Thiocyanate [periplasm] <=> Thiocyanate [cytosol] | several | - | none (spontaneous) | -
Thymidine transport in via proton symport (periplasm) | H+ [periplasm] + Thymidine [periplasm] => H+ [cytosol] + Thymidine [cytosol] | several | - | k141_186_1 or k141_251_4 | -
Thiamine transport via ABC system (periplasm) | ATP [cytosol] + H2O [cytosol] + Thiamin [periplasm] => ADP [cytosol] + H+ [cytosol] + Phosphate [cytosol] + Thiamin [cytosol] | several | - | k141_169_132 and k141_169_133 and k141_169_134 | -
Thymine transport out via proton antiport  periplasm | H+ [periplasm] + Thymine [periplasm] => H+ [cytosol] + Thymine [cytosol] | several | - | k141_26_13 | -
Trinitrotoluene transport via diffusion  periplasm to cytosol  irreversible | 2 4 6 Trinitrotoluene [periplasm] => 2 4 6 Trinitrotoluene [cytosol] | several | - | - | -
Tetracycline transport | H+ [periplasm] + Tetracycline [periplasm] => H+ [cytosol] + Tetracycline [cytosol] | several | - | - | -
Uric acid transporter | H+ [periplasm] + Urate [periplasm] => H+ [cytosol] + Urate [cytosol] | several | - | k141_110_24 | -
Uracil transport in via proton symport (periplasm) | H+ [periplasm] + Uracil [periplasm] => H+ [cytosol] + Uracil [cytosol] | several | - | k141_110_24 or k141_118_60 or k141_166_16 or k141_30_14 | -
Urea transport via facilitate diffusion (periplasm) | Urea [periplasm] <=> Urea [cytosol] | several | - | k141_121_41 | -
Uridine transport in via proton symport (periplasm) | H+ [periplasm] + Uridine [periplasm] => H+ [cytosol] + Uridine [cytosol] | several | - | k141_186_1 or k141_251_4 | -
Xanthine transport in via proton symport (periplasm) | H+ [periplasm] + Xanthine [periplasm] => H+ [cytosol] + Xanthine [cytosol] | several | - | k141_110_19 or k141_110_24 or k141_118_60 or k141_166_16 | -
Xanthosine transport via proton symport (periplasm) | H+ [periplasm] + Xanthosine [periplasm] => H+ [cytosol] + Xanthosine [cytosol] | several | - | k141_58_2 | -
L-xylulose transport in via proton symport (periplasm) | H+ [periplasm] + L-Xylulose [periplasm] => H+ [cytosol] + L-Xylulose [cytosol] | several | - | k141_24_18 and k141_24_19 and k141_24_20 | -
D-xylose transport via ABC system (periplasm) | ATP [cytosol] + H2O [cytosol] + D-Xylose [periplasm] => ADP [cytosol] + H+ [cytosol] + Phosphate [cytosol] + D-Xylose [cytosol] | several | - | k141_24_6 and k141_24_7 and k141_24_8 | -
D-xylose transport in via proton symport (periplasm) | H+ [periplasm] + D-Xylose [periplasm] => H+ [cytosol] + D-Xylose [cytosol] | several | - | k141_118_63 or k141_203_96 | -
4-hydroxybenzoate transport out via antiporter | 4-Hydroxybenzoate [cytosol] + H+ [periplasm] => 4-Hydroxybenzoate [periplasm] + H+ [cytosol] | several | - | k141_19_27 and k141_19_28 | -
UHBZ1t LPAREN pp RPAREN | 4-Hydroxybenzoate [periplasm] + H+ [periplasm] => 4-Hydroxybenzoate [cytosol] + H+ [cytosol] | several | - | k141_69_135 | -
Autoinducer-2 ABC transporter | ATP [cytosol] + H2O [cytosol] + (2R,4S)-2-methyl-2,3,3,4-tetrahydroxytetrahydrofuran [periplasm] => ADP [cytosol] + H+ [cytosol] + (2R,4S)-2-methyl-2,3,3,4-tetrahydroxytetrahydrofuran [cytosol] + Phosphate [cytosol] | several | - | k141_147_6 and k141_147_7 and k141_147_8 and k141_147_9 | -
Quorum signal AI-2 exporter | (2R,4S)-2-methyl-2,3,3,4-tetrahydroxytetrahydrofuran [cytosol] => (2R,4S)-2-methyl-2,3,3,4-tetrahydroxytetrahydrofuran [periplasm] | several | - | k141_259_12 | -
L-alanine transport via ABC system (periplasm) | L-Alanine [periplasm] + ATP [cytosol] + H2O [cytosol] => ADP [cytosol] + L-Alanine [cytosol] + H+ [cytosol] + Phosphate [cytosol] | several | - | (k141_256_28 and k141_256_29 and k141_256_30) or (k141_256_24 and k141_256_27 and k141_256_28 and k141_256_29 and k141_256_30) or (k141_256_26 and k141_256_27 and k141_256_28 and k141_256_29 and k141_256_30) | -
L-alanine export via facilited diffusion | L-Alanine [cytosol] => L-Alanine [periplasm] | several | - | k141_163_85 | -
L-alanine transport in via proton symport (periplasm) | L-Alanine [periplasm] + H+ [periplasm] => L-Alanine [cytosol] + H+ [cytosol] | several | - | k141_103_32 or k141_80_5 or k141_90_58 | -
L-alanine transport in via sodium symport (periplasm) | L-Alanine [periplasm] + Sodium [periplasm] => L-Alanine [cytosol] + Sodium [cytosol] | several | - | k141_169_73 | -
L-arabinose transport via ABC system (periplasm) | L-Arabinose [periplasm] + ATP [cytosol] + H2O [cytosol] => ADP [cytosol] + L-Arabinose [cytosol] + H+ [cytosol] + Phosphate [cytosol] | several | 3.6.3.17 | k141_275_102 and k141_275_103 and k141_275_104 | -
L-arabinose transport via proton antiport (periplasm) | L-Arabinose [cytosol] + H+ [periplasm] => L-Arabinose [periplasm] + H+ [cytosol] | several | - | k141_259_49 | -
L-arabinose transport via proton symport (periplasm) | L-Arabinose [periplasm] + H+ [periplasm] => L-Arabinose [cytosol] + H+ [cytosol] | several | - | k141_240_13 | -
Lysine/Cadaverine antiporter (periplasm) | 1,5-Diaminopentane [cytosol] + H+ [periplasm] + L-Lysine [periplasm] => 1,5-Diaminopentane [periplasm] + H+ [cytosol] + L-Lysine [cytosol] | several | - | k141_203_6 | -
L-lysine transport out via proton antiport (cytoplasm to periplasm) | H+ [periplasm] + L-Lysine [cytosol] => H+ [cytosol] + L-Lysine [periplasm] | several | - | k141_110_61 or k141_42_58 | -
L-lysine transport via ABC system (periplasm) | ATP [cytosol] + H2O [cytosol] + L-Lysine [periplasm] => ADP [cytosol] + H+ [cytosol] + L-Lysine [cytosol] + Phosphate [cytosol] | several | 3.6.3.21 | (k141_19_57 and k141_275_118) or (k141_186_68 and k141_186_69 and k141_186_70) or (k141_186_66 and k141_186_68 and k141_186_69 and k141_186_70) or (k141_186_66 and k141_186_68 and k141_19_57 and k141_42_45) or (k141_186_68 and k141_186_69 and k141_186_70 and k141_42_44) | -
L-lysine transport in via proton symport (periplasm) | H+ [periplasm] + L-Lysine [periplasm] => H+ [cytosol] + L-Lysine [cytosol] | several | - | k141_174_58 | -
Cadmium (Cd+2) transport out via proton antiport (periplasm) | Cadmium [cytosol] + H+ [periplasm] + Potassium [periplasm] => Cadmium [periplasm] + H+ [cytosol] + Potassium [cytosol] | several | - | k141_21_23 or k141_26_47 or (k141_121_53 and k141_26_47) | -
Ammonium transport out via K+ antiport (periplasm) | Potassium [cytosol] + Ammonium [periplasm] => Potassium [periplasm] + Ammonium [cytosol] | several | - | k141_69_46 | -
Cobalt transport out via proton antiporter (periplasm) | Co2+ [cytosol] + H+ [periplasm] + Potassium [periplasm] => Co2+ [periplasm] + H+ [cytosol] + Potassium [cytosol] | several | - | k141_21_23 or k141_26_47 or (k141_121_53 and k141_26_47) | -
Iron(II) transport out via antiport (periplasm) | Fe2+ [cytosol] + H+ [periplasm] + Potassium [periplasm] => Fe2+ [periplasm] + H+ [cytosol] + Potassium [cytosol] | several | - | k141_26_47 or (k141_121_53 and k141_26_47) | -
Iron (II) transport via ABC system (GTP) (periplasm) | Fe2+ [periplasm] + GTP [cytosol] + H2O [cytosol] => Fe2+ [cytosol] + GDP [cytosol] + H+ [cytosol] + Phosphate [cytosol] | several | - | k141_34_19 | -
H+/K+ gastric/non-gastric P-ATPase and ABC ATPase (periplasm) | ATP [cytosol] + H2O [cytosol] + Potassium [periplasm] => ADP [cytosol] + H+ [periplasm] + Potassium [cytosol] + Phosphate [cytosol] | several | 3.6.3.10, 3.6.3.12 | k141_51_107 and k141_51_108 and k141_51_109 | -
Nickel transport out via antiport (periplasm) | H+ [periplasm] + Potassium [periplasm] + Nickel [cytosol] => H+ [cytosol] + Potassium [cytosol] + Nickel [periplasm] | several | - | k141_21_23 or k141_26_47 or (k141_121_53 and k141_26_47) | -
Zinc transport out via antiport (periplasm) | H+ [periplasm] + Potassium [periplasm] + Zinc [cytosol] => H+ [cytosol] + Potassium [cytosol] + Zinc [periplasm] | several | - | k141_21_23 or k141_26_47 or (k141_121_53 and k141_26_47) | -
Choline transport via ABC system (periplasm) | ATP [cytosol] + Choline [periplasm] + H2O [cytosol] => ADP [cytosol] + Choline [cytosol] + H+ [cytosol] + Phosphate [cytosol] | several | - | (k141_163_77 and k141_163_78) or (k141_174_31 and k141_174_32) or (k141_174_31 and k141_174_32 and k141_174_33) or (k141_174_31 and k141_174_32 and k141_174_33 and k141_174_34) | -
Choline transport via proton antiport (periplasm) | Choline [cytosol] + H+ [periplasm] => Choline [periplasm] + H+ [cytosol] | several | - | k141_275_137 | -
Choline transport via proton symport (periplasm) | Choline [periplasm] + H+ [periplasm] => Choline [cytosol] + H+ [cytosol] | several | - | k141_275_5 or k141_69_173 | -
Choline  sodium cotransport | Choline [periplasm] + Sodium [periplasm] => Choline [cytosol] + Sodium [cytosol] | several | - | k141_209_2 | -
D-carnitine transport via ABC system (periplasm) | ATP [cytosol] + D-Carnitine [periplasm] + H2O [cytosol] => ADP [cytosol] + D-Carnitine [cytosol] + H+ [cytosol] + Phosphate [cytosol] | several | - | k141_163_76 and k141_163_77 and k141_163_78 | -
L-carnitine/D-carnitine antiporter (periplasm) | D-Carnitine [cytosol] + L-Carnitine [periplasm] => D-Carnitine [periplasm] + L-Carnitine [cytosol] | several | - | k141_169_107 | -
D-carnitine outward transport (H+ antiport) | D-Carnitine [periplasm] + H+ [periplasm] => D-Carnitine [cytosol] + H+ [cytosol] | several | - | k141_203_11 | -
Chromate transport via ABC system (periplasm) | ATP [cytosol] + Chromate [periplasm] + H2O [cytosol] => ADP [cytosol] + Chromate [cytosol] + H+ [cytosol] + Phosphate [cytosol] | several | - | k141_121_51 and k141_166_102 and k141_166_103 and k141_166_104 | -
Chromate transport out via proton antiport (cytoplasm to periplasm) | Chromate [cytosol] + H+ [periplasm] => Chromate [periplasm] + H+ [cytosol] | several | - | - | -
L cystine uptake via ABC system periplasm | ATP [cytosol] + L Cystine [periplasm] + H2O [cytosol] => ADP [cytosol] + L Cystine [cytosol] + H+ [cytosol] + Phosphate [cytosol] | several | 3.6.3.21 | - | -
Cystine efflux transport | L Cystine [cytosol] => L Cystine [periplasm] | several | - | k141_121_25 | -
L-cysteine export via ABC system (cytoplasm to periplasm) | ATP [cytosol] + L-Cysteine [cytosol] + H2O [cytosol] => ADP [cytosol] + L-Cysteine [periplasm] + H+ [cytosol] + Phosphate [cytosol] | several | 3.6.3.21 | k141_42_69 and k141_42_70 | -
L-cysteine uptake via ABC system (periplasm) | ATP [cytosol] + L-Cysteine [periplasm] + H2O [cytosol] => ADP [cytosol] + L-Cysteine [cytosol] + H+ [cytosol] + Phosphate [cytosol] | several | 3.6.3.21 | k141_275_117 and k141_275_118 and k141_275_120 | -
L-cysteine export via facilitated transport | L-Cysteine [cytosol] => L-Cysteine [periplasm] | several | - | k141_190_30 or k141_259_44 | -
D-arabinose transport via ABC system (periplasm) | D Arabinose [periplasm] + ATP [cytosol] + H2O [cytosol] => ADP [cytosol] + D Arabinose [cytosol] + H+ [cytosol] + Phosphate [cytosol] | several | - | k141_275_102 and k141_275_103 and k141_275_104 | -
D-arabinose transport via proton antiport (periplasm) | D Arabinose [cytosol] + H+ [periplasm] => D Arabinose [periplasm] + H+ [cytosol] | several | - | k141_259_49 | -
D-arabinose transport via proton symport (periplasm) | D Arabinose [periplasm] + H+ [periplasm] => D Arabinose [cytosol] + H+ [cytosol] | several | - | k141_240_13 | -
Formate transport via proton symport (uptake only, periplasm) | Formate [periplasm] + H+ [periplasm] => Formate [cytosol] + H+ [cytosol] | several | - | k141_166_21 or k141_186_30 or k141_42_87 | -
Formate transport via diffusion (cytoplasm to periplasm) | Formate [cytosol] => Formate [periplasm] | several | - | k141_166_21 or k141_42_87 | -
Oxalate:Formate antiporter (periplasm) | Formate [cytosol] + Oxalate [periplasm] <=> Formate [periplasm] + Oxalate [cytosol] | several | - | k141_165_16 | -
Glycine betaine transport via ABC system (periplasm) | ATP [cytosol] + Glycine betaine [periplasm] + H2O [cytosol] => ADP [cytosol] + Glycine betaine [cytosol] + H+ [cytosol] + Phosphate [cytosol] | several | - | (k141_163_77 and k141_163_78) or (k141_174_31 and k141_174_32) or (k141_163_76 and k141_163_77 and k141_163_78) or (k141_174_31 and k141_174_32 and k141_174_33) or (k141_174_31 and k141_174_32 and k141_174_33 and k141_174_34) | -
Glycine betaine transport via proton antiport (periplasm) | Glycine betaine [cytosol] + H+ [periplasm] => Glycine betaine [periplasm] + H+ [cytosol] | several | - | k141_275_137 | -
Glycine betaine transport via proton symport (periplasm) | Glycine betaine [periplasm] + H+ [periplasm] => Glycine betaine [cytosol] + H+ [cytosol] | several | - | k141_203_11 or k141_275_5 | -
Betaine transport  sodium symport | Glycine betaine [periplasm] + Sodium [periplasm] => Glycine betaine [cytosol] + Sodium [cytosol] | several | - | k141_209_2 | -
Glycine transport in via proton symport (periplasm) | Glycine [periplasm] + H+ [periplasm] => Glycine [cytosol] + H+ [cytosol] | several | - | k141_103_32 or k141_275_5 or k141_90_58 | -
Glycine transport via facillitated diffusion | Glycine [cytosol] <=> Glycine [periplasm] | several | - | k141_121_41 | -
Glycine transport in via sodium symport (periplasm) | Glycine [periplasm] + Sodium [periplasm] => Glycine [cytosol] + Sodium [cytosol] | several | - | k141_169_73 | -
Guanosine transport in via proton symport (periplasm) | Guanosine [periplasm] + H+ [periplasm] => Guanosine [cytosol] + H+ [cytosol] | several | - | k141_251_4 | -
Guanosine transport out via proton antiport (periplasm) | Guanosine [cytosol] + H+ [periplasm] => Guanosine [periplasm] + H+ [cytosol] | several | - | k141_118_68 | -
Glutathione export via ABC system (cytoplasm to periplasm) | ATP [cytosol] + Reduced glutathione [cytosol] + H2O [cytosol] => ADP [cytosol] + Reduced glutathione [periplasm] + H+ [cytosol] + Phosphate [cytosol] | several | - | k141_69_48 or (k141_42_69 and k141_42_70) | -
Reduced glutathione via ABC system (periplasm) | ATP [cytosol] + Reduced glutathione [periplasm] + H2O [cytosol] => ADP [cytosol] + Reduced glutathione [cytosol] + H+ [cytosol] + Phosphate [cytosol] | several | - | k141_140_29 and k141_140_30 and k141_140_31 and k141_140_32 | -
L-isoleucine transport via ABC system (periplasm) | ATP [cytosol] + H2O [cytosol] + L-Isoleucine [periplasm] => ADP [cytosol] + H+ [cytosol] + L-Isoleucine [cytosol] + Phosphate [cytosol] | several | - | (k141_19_54 and k141_19_55 and k141_19_56 and k141_19_57) or (k141_256_24 and k141_256_28 and k141_256_29 and k141_256_30) or (k141_256_24 and k141_256_27 and k141_256_28 and k141_256_29 and k141_256_30) or (k141_256_26 and k141_256_27 and k141_256_28 and k141_256_29 and k141_256_30) | -
L-isoleucine transport out via proton antiport (periplasm) | H+ [periplasm] + L-Isoleucine [cytosol] => H+ [cytosol] + L-Isoleucine [periplasm] | several | - | k141_90_131 | -
L-isoleucine reversible transport via proton symport (periplasm) | H+ [periplasm] + L-Isoleucine [periplasm] => H+ [cytosol] + L-Isoleucine [cytosol] | several | - | k141_69_96 | -
Inosine transport in via proton symport (periplasm) | H+ [periplasm] + Inosine [periplasm] => H+ [cytosol] + Inosine [cytosol] | several | - | k141_186_1 or k141_251_4 or k141_58_2 | -
Inosine transport out via proton antiport (perisplasm) | H+ [periplasm] + Inosine [cytosol] => H+ [cytosol] + Inosine [periplasm] | several | - | k141_118_68 | -
Lactose transport via proton aniport (periplasm) | H+ [periplasm] + Lactose [cytosol] => H+ [cytosol] + Lactose [periplasm] | several | - | k141_169_137 or k141_174_72 or k141_259_49 | -
Lactose transport via proton symport (periplasm) | H+ [periplasm] + Lactose [periplasm] => H+ [cytosol] + Lactose [cytosol] | several | - | k141_69_145 | -
L-leucine transport via ABC system (periplasm) | ATP [cytosol] + H2O [cytosol] + L-Leucine [periplasm] => ADP [cytosol] + H+ [cytosol] + L-Leucine [cytosol] + Phosphate [cytosol] | several | - | (k141_256_28 and k141_256_29 and k141_256_30) or (k141_19_54 and k141_19_55 and k141_19_56 and k141_19_57) or (k141_256_24 and k141_256_28 and k141_256_29 and k141_256_30) or (k141_256_27 and k141_256_28 and k141_256_29 and k141_256_30) or (k141_256_24 and k141_256_27 and k141_256_28 and k141_256_29 and k141_256_30) or (k141_256_26 and k141_256_27 and k141_256_28 and k141_256_29 and k141_256_30) | -
L-leucine transport out via proton antiport (periplasm) | H+ [periplasm] + L-Leucine [cytosol] => H+ [cytosol] + L-Leucine [periplasm] | several | - | k141_275_2 or k141_90_131 | -
L-leucine reversible transport via proton symport (periplasm) | H+ [periplasm] + L-Leucine [periplasm] => H+ [cytosol] + L-Leucine [cytosol] | several | - | k141_69_96 | -
Melibiose transport in via symport (periplasm) | H+ [periplasm] + Melibiose [periplasm] => H+ [cytosol] + Melibiose [cytosol] | several | - | k141_126_51 or k141_203_1 or k141_69_145 or k141_70_8 | -
Melibiose transport in via antiport (periplasm) | H+ [periplasm] + Melibiose [cytosol] => H+ [cytosol] + Melibiose [periplasm] | several | - | k141_259_49 | -
L-methionine transport via ABC system (periplasm) | ATP [cytosol] + H2O [cytosol] + L-Methionine [periplasm] => ADP [cytosol] + H+ [cytosol] + L-Methionine [cytosol] + Phosphate [cytosol] | several | - | (k141_169_262 and k141_169_263) or (k141_169_261 and k141_169_262 and k141_169_263) or (k141_19_54 and k141_19_55 and k141_19_56 and k141_19_57) | -
L-methionine tranport out via proton antiport (periplasm) | H+ [periplasm] + L-Methionine [cytosol] => H+ [cytosol] + L-Methionine [periplasm] | several | - | k141_275_2 or k141_90_131 | -
Manganese transport in via permease (no H+) | Manganese [cytosol] => Manganese [periplasm] | several | - | k141_275_25 | -
Manganese (Mn+2) transport in via proton symport (periplasm) | H+ [periplasm] + Manganese [periplasm] => H+ [cytosol] + Manganese [cytosol] | several | - | k141_186_2 or (k141_184_3 and k141_184_4 and k141_184_5) | -
Protoheme transport via ABC system  periplasm to cytosol | ATP [cytosol] + H2O [cytosol] + Protoheme [periplasm] => ADP [cytosol] + H+ [cytosol] + Protoheme [cytosol] + Phosphate [cytosol] | several | - | k141_108_2 and k141_245_86 and k141_245_88 | -
Protoheme transport via ABC system (periplasm) | ATP [cytosol] + H2O [cytosol] + Protoheme [cytosol] => ADP [cytosol] + H+ [cytosol] + Protoheme [periplasm] + Phosphate [cytosol] | several | 3.6.3.41 | (k141_174_100 and k141_174_101 and k141_174_99) or (k141_174_100 and k141_174_101 and k141_174_97 and k141_174_98 and k141_174_99) | -
L-phenylalanine reversible transport via proton symport (periplasm) | H+ [periplasm] + L-Phenylalanine [periplasm] => H+ [cytosol] + L-Phenylalanine [cytosol] | several | - | k141_169_175 or k141_254_14 or k141_256_11 or k141_26_48 | -
L-phenylalanine transport out (periplasm) | L-Phenylalanine [cytosol] => L-Phenylalanine [periplasm] | several | - | k141_254_14 | -
L-serine reversible transport via proton symport (periplasm) | H+ [periplasm] + L-Serine [periplasm] => H+ [cytosol] + L-Serine [cytosol] | several | - | k141_115_47 or k141_240_56 | -
L-serine export via facilitated transport | L-Serine [cytosol] => L-Serine [periplasm] | several | - | k141_259_44 | -
L-serine via sodium symport (periplasm) | Sodium [periplasm] + L-Serine [periplasm] => Sodium [cytosol] + L-Serine [cytosol] | several | - | k141_115_22 | -
Spermidine transport via ABC system (periplasm) | ATP [cytosol] + H2O [cytosol] + Spermidine [periplasm] => ADP [cytosol] + H+ [cytosol] + Phosphate [cytosol] + Spermidine [cytosol] | several | 3.6.3.31 | (k141_42_40 and k141_53_15) or (k141_75_33 and k141_75_34) or (k141_75_33 and k141_75_34 and k141_75_36) or (k141_53_15 and k141_53_16 and k141_53_17 and k141_53_18) or (k141_75_33 and k141_75_34 and k141_75_35 and k141_75_36) | -
Spermidine transport out via proton antiport (periplasm) | H+ [periplasm] + Spermidine [cytosol] => H+ [cytosol] + Spermidine [periplasm] | several | - | k141_259_13 and k141_259_14 | -
L-threonine transport via ABC system (periplasm) | ATP [cytosol] + H2O [cytosol] + L-Threonine [periplasm] => ADP [cytosol] + H+ [cytosol] + Phosphate [cytosol] + L-Threonine [cytosol] | several | - | (k141_256_24 and k141_256_27 and k141_256_28 and k141_256_29 and k141_256_30) or (k141_256_26 and k141_256_27 and k141_256_28 and k141_256_29 and k141_256_30) | -
L-threonine efflux transport via proton antiport (periplasm) | H+ [periplasm] + L-Threonine [cytosol] => H+ [cytosol] + L-Threonine [periplasm] | several | - | k141_103_55 or k141_140_48 | -
L-threonine reversible transport via proton symport (periplasm) | H+ [periplasm] + L-Threonine [periplasm] => H+ [cytosol] + L-Threonine [cytosol] | several | - | k141_115_47 | -
L-threonine  via sodium symport (periplasm) | Sodium [periplasm] + L-Threonine [periplasm] => Sodium [cytosol] + L-Threonine [cytosol] | several | - | k141_115_22 | -
L-tryptophan reversible transport via proton symport (periplasm) | H+ [periplasm] + L-Tryptophan [periplasm] => H+ [cytosol] + L-Tryptophan [cytosol] | several | - | k141_115_91 or k141_169_175 or k141_254_14 or k141_256_11 or k141_32_8 | -
L-tryptophan transport out (periplasm) | L-Tryptophan [cytosol] => L-Tryptophan [periplasm] | several | - | k141_254_14 | -
L-tyrosine reversible transport via proton symport (periplasm) | H+ [periplasm] + L-Tyrosine [periplasm] => H+ [cytosol] + L-Tyrosine [cytosol] | several | - | k141_169_175 or k141_254_14 or k141_256_11 or k141_26_48 or k141_275_110 | -
L-tyrosine transport out (periplasm) | L-Tyrosine [cytosol] => L-Tyrosine [periplasm] | several | - | k141_254_14 | -
L-valine transport via ABC system (periplasm) | ATP [cytosol] + H2O [cytosol] + L-Valine [periplasm] => ADP [cytosol] + H+ [cytosol] + Phosphate [cytosol] + L-Valine [cytosol] | several | - | (k141_19_54 and k141_19_55 and k141_19_56 and k141_19_57) or (k141_256_24 and k141_256_28 and k141_256_29 and k141_256_30) or (k141_256_24 and k141_256_27 and k141_256_28 and k141_256_29 and k141_256_30) or (k141_256_26 and k141_256_27 and k141_256_28 and k141_256_29 and k141_256_30) | -
L-valine transport out via proton antiport (periplasm) | H+ [periplasm] + L-Valine [cytosol] => H+ [cytosol] + L-Valine [periplasm] | several | - | k141_90_131 or (k141_163_73 and k141_163_74) | -
L-valine reversible transport via proton symport (periplasm) | H+ [periplasm] + L-Valine [periplasm] => H+ [cytosol] + L-Valine [cytosol] | several | - | k141_69_96 or (k141_163_73 and k141_163_74) | -

Subsystem: Transport, Inner Membrane